AGORA2 Streptococcus mutans TCI 196: Nucleotide sugar metabolism
Organism: Streptococcus mutans TCI 196
4 reactions and 8 genes.

- CDP-3,6-dideoxy-D-glucose <-> CDP-3,6-dideoxy-D-mannose in the cytosol. CDP-3,6-dideoxy-D-glucose 2-epimerase, encoded by K9M_RS0106390 or wecB [WP_002263104.1].
- dTTP + D-Glucose 1-phosphate + H+ -> dTDP-glucose(2-) + Diphosphate in the cytosol. Glucose-1-Phosphate Thymidylyltransferase (EC 2.7.7.24), encoded by rfbA [WP_002263084.1] or K9M_RS0106490.
- dTDP-glucose(2-) -> dTDP-4-dehydro-6-deoxy-alpha-D-glucose(2-) + H2O in the cytosol. DTDPglucose 4, 6-Dehydratase (EC 4.2.1.46), encoded by WP_002263087.1 or K9M_RS0106475.
- ATP + alpha-D-Ribose 5-phosphate <-> ADP + H+ + D-Ribose 1,5-bisphosphate in the cytosol. ATP:D-ribose-5-phosphate 1-phosphotransferase, encoded by K9M_RS0104860 or I6L88_RS03990 [WP_002264272.1].